Reactions with no subsystem in Escherichia coli (genome 562.33466) (part 2 of 4)
Subsystem of BiGGr 562_33466, a genome-scale metabolic model of Escherichia coli (genome 562.33466). It holds 579 reactions and 256 genes.

- sn-glycerol 3-phosphate(2-) + Octadecanoyl-phosphate (n-C18:0) => 1-stearoyl-sn-glycero-3-phosphate(2-) + hydron + phosphate in the cytosol. Acyl-phosphate:glycerol-3-phosphate acyltransferase (C18:0), encoded by DIPFPMMO_01182.
- hydron + NADPH(4-) + Trans-octadec-2-enoyl-[acyl-carrier protein] => NADP(3-) + Octadecanoyl-ACP (n-C18:0ACP) in the cytosol. Enoyl-[acyl-carrier-protein] reductase (NADPH) (n-C18:0), encoded by DIPFPMMO_03951.
- 3-Oxohexadecanoyl-[acyl-carrier protein] + hydron + NADPH(4-) <=> R-3-hydroxypalmitoyl-[acyl-carrier protein] + NADP(3-) in the cytosol. 3-oxoacyl-[acyl-carrier-protein] reductase (n-C16:0), encoded by DIPFPMMO_03715.
- R-3-hydroxypalmitoyl-[acyl-carrier protein] => H2O + Trans-Hexadec-2-enoyl-[acyl-carrier protein] in the cytosol. 3-hydroxyacyl-[acyl-carrier-protein] dehydratase (n-C16:0), encoded by DIPFPMMO_03578 or DIPFPMMO_02750.
- hydron + NADPH(4-) + Trans-Hexadec-2-enoyl-[acyl-carrier protein] => NADP(3-) + Palmitoyl-ACP (n-C16:0ACP) in the cytosol. Enoyl-[acyl-carrier-protein] reductase (NADPH) (n-C16:0), encoded by DIPFPMMO_03951.
- hydron + Malonyl-[acyl-carrier protein] + Palmitoyl-ACP (n-C16:0ACP) => 3-Oxooctadecanoyl-[acyl-carrier protein] + Acyl carrier protein + CO2 in the cytosol. 3-oxoacyl-[acyl-carrier-protein] synthase (n-C18:0), encoded by DIPFPMMO_03717 or DIPFPMMO_00421.
- 3-Oxooctadecanoyl-[acyl-carrier protein] + hydron + NADPH(4-) <=> (R)-3-Hydroxyoctadecanoyl-[acyl-carrier protein] + NADP(3-) in the cytosol. 3-oxoacyl-[acyl-carrier-protein] reductase (n-C18:0), encoded by DIPFPMMO_03715.
- (R)-3-Hydroxyoctadecanoyl-[acyl-carrier protein] => H2O + Trans-octadec-2-enoyl-[acyl-carrier protein] in the cytosol. 3-hydroxyacyl-[acyl-carrier-protein] dehydratase (n-C18:0), encoded by DIPFPMMO_03578 or DIPFPMMO_02750.
- 0.000223 (6R)-10-formyltetrahydrofolate(2-) [cytosol] + 2.6e-05 di-mu-sulfido-diiron(2+) [cytosol] + 0.000223 3-(all-trans-octaprenyl)benzene-1,2-diol [cytosol] + 0.00026 tetra-mu3-sulfido-tetrairon(2+) [cytosol] + 0.513689 L-alanine [cytosol] + 0.000223 (S)-S-adenosyl-L-methionine [cytosol] + 0.295792 L-argininium(1+) [cytosol] + 0.241055 L-asparagine [cytosol] + 0.241055 L-aspartate(1-) [cytosol] + 75.5522 ATP(4-) [cytosol] + 2e-06 biotinate [cytosol] + 0.005205 calcium(2+) [cytosol] + 0.005205 chloride [cytosol] + 0.000576 coenzyme A(4-) [cytosol] + 2.5e-05 cobalt(2+) [cytosol] + 0.133508 CTP(4-) [cytosol] + 0.000709 copper(2+) [cytosol] + 0.09158 L-cysteine zwitterion [cytosol] + 0.026166 dATP(4-) [cytosol] + 0.027017 dCTP(4-) [cytosol] + 0.027017 dGTP(4-) [cytosol] + 0.026166 dTTP(4-) [cytosol] + 0.000223 FAD [cytosol] + 0.006715 iron(2+) [cytosol] + 0.007808 iron(3+) [cytosol] + 0.26316 L-glutamine [cytosol] + 0.26316 L-glutamate(1-) [cytosol] + 0.612638 glycine [cytosol] + 0.215096 GTP(4-) [cytosol] + 70.0288 H2O [cytosol] + 0.094738 L-histidine zwitterion [cytosol] + 0.290529 L-isoleucine zwitterion [cytosol] + 0.195193 potassium(1+) [cytosol] + 0.019456 (KDO)2-lipid IVA(6-) [extracellular space] + 0.450531 L-leucine zwitterion [cytosol] + 0.343161 L-lysinium(1+) [cytosol] + 0.153686 L-methionine [cytosol] + 0.008675 magnesium(2+) [cytosol] + 0.000223 (6R)-5,10-methylenetetrahydrofolate(2-) [cytosol] + 0.000691 manganese(2+) [cytosol] + 7e-06 molybdate [cytosol] + 0.013894 Two disacharide linked murein units, pentapeptide crosslinked tetrapeptide (A2pm->D-ala) (middle of chain) [periplasm] + 0.001831 NAD(1-) [cytosol] + 0.000447 NADP(3-) [cytosol] + 0.013013 ammonium [cytosol] + 0.000323 nickel(2+) [cytosol] + 0.063814 1,2-dihexadecanoyl-sn-glycero-3-phosphoethanolamine zwitterion [periplasm] + 0.075214 Phosphatidylethanolamine (dihexadec-9enoyl, n-C16:1) [periplasm] + 0.185265 L-phenylalanine zwitterion [cytosol] + 0.000223 ferroheme b(2-) [cytosol] + 0.221055 L-proline [cytosol] + 0.000223 pyridoxal 5'-phosphate(2-) [cytosol] + 0.000223 riboflavin [cytosol] + 0.215792 L-serine [cytosol] + 0.000223 siroheme(8-) [cytosol] + 0.004338 sulfate [cytosol] + 9.8e-05 succinyl-CoA(5-) [cytosol] + 0.000223 (6S)-5,6,7,8-tetrahydrofolate(2-) [cytosol] + 0.000223 thiamine(1+) diphosphate(3-) [cytosol] + 0.253687 L-threonine zwitterion [cytosol] + 0.056843 L-tryptophan zwitterion [cytosol] + 0.137896 L-tyrosine [cytosol] + 5.5e-05 ditrans,polycis-undecaprenyl diphosphate(3-) [cytosol] + 0.144104 UTP(4-) [cytosol] + 0.423162 L-valine zwitterion [cytosol] + 0.000341 zinc(2+) [cytosol] => 75.3772 ADP(3-) [cytosol] + 75.3772 hydron [cytosol] + 75.3732 phosphate [cytosol] + 0.773903 diphosphate(3-) [cytosol]. Biomass reaction, no gene assigned.
- hydron + Phosphatidylserine (dihexadecanoyl, n-C16:0) => CO2 + 1,2-dihexadecanoyl-sn-glycero-3-phosphoethanolamine zwitterion in the cytosol. Phosphatidylserine decarboxylase (n-C16:0), encoded by DIPFPMMO_02325.
- hydron + Phosphatidylserine (dihexadec-9-enoyl, n-C16:1) => CO2 + Phosphatidylethanolamine (dihexadec-9enoyl, n-C16:1) in the cytosol. Phosphatidylserine decarboxylase (n-C16:1), encoded by DIPFPMMO_02325.
- 2 (S)-S-adenosyl-L-methionine + Phosphatidylethanolamine (dihexadec-9enoyl, n-C16:1) => 2 S-adenosyl-L-homocysteine zwitterion + Cyclopropane phosphatidylethanolamine (dihexadec-9,10-cyclo-anoyl, n-C16:0 cyclo) + 2 hydron in the cytosol. Cyclopropane fatty acid synthase (Phosphatidylethanolamine, n-C16:0), encoded by DIPFPMMO_04277.
- hydron + Phosphatidylserine (dioctadecanoyl, n-C18:0) => CO2 + 1,2-distearoylphosphatidylethanolamine zwitterion in the cytosol. Phosphatidylserine decarboxylase (n-C18:0), encoded by DIPFPMMO_02325.
- FAD + hydron + NADPH(4-) => FADH2(2-) + NADP(3-) in the cytosol. FAD reductase, encoded by DIPFPMMO_00829 and DIPFPMMO_00828.
- FADH2(2-) + 2 Fe-enterobactin => 2 enterobactin + FAD + 2 iron(2+) + 2 hydron in the cytosol. Fe-enterobactin reduction (Fe(III)-unloading), no gene assigned.
- ATP(4-) + FADH2(2-) + 2 iron(2+) + H2O + SufBCD scaffold complex + 2 SufSE with bound sulfur => ADP(3-) + FAD + 7 hydron + phosphate + SufBCD with bound [2Fe-2S] cluster + 2 SufSE sulfur acceptor complex in the cytosol. SUF [2Fe-2S] Synthesis, encoded by DIPFPMMO_04296 and DIPFPMMO_04300 and DIPFPMMO_04298 and DIPFPMMO_04299 and DIPFPMMO_04295.
- 4 hydron + SufBCD with bound [2Fe-2S] cluster => di-mu-sulfido-diiron(2+) + SufBCD scaffold complex in the cytosol. SUF [2Fe-2S] Transfer, encoded by DIPFPMMO_04299 and DIPFPMMO_04298 and DIPFPMMO_04301 and DIPFPMMO_04300.
- di-mu-sulfido-diiron(2+) + (S)-S-adenosyl-L-methionine + (4R,5S)-dethiobiotin(1-) => [2Fe-1S] desulfurated iron-sulfur cluster + biotinate + 5'-deoxyadenosine + hydron + L-methionine in the cytosol. Biotin synthase, encoded by DIPFPMMO_03393.
- [2Fe-1S] desulfurated iron-sulfur cluster + ATP(4-) + H2O + SufBCD scaffold complex + SufSE with bound sulfur => ADP(3-) + 5 hydron + phosphate + SufBCD with bound [2Fe-2S] cluster + SufSE sulfur acceptor complex in the cytosol. SUF [2Fe-2S] regeneration, encoded by DIPFPMMO_04296 and DIPFPMMO_04295 and DIPFPMMO_04299 and DIPFPMMO_04298 and DIPFPMMO_04300.
- ATP(4-) + FADH2(2-) + 2 iron(2+) + H2O + SufBCD with bound [2Fe-2S] cluster + 2 SufSE with bound sulfur => ADP(3-) + FAD + 7 hydron + phosphate + SufBCD with two bound [2Fe-2S] clusters + 2 SufSE sulfur acceptor complex in the cytosol. SUF [2Fe-2S] Synthesis II, encoded by DIPFPMMO_04296 and DIPFPMMO_04300 and DIPFPMMO_04298 and DIPFPMMO_04299 and DIPFPMMO_04295.
- FADH2(2-) + 2 hydron + SufBCD with two bound [2Fe-2S] clusters => FAD + SufBCD with bound [4Fe-4S] cluster in the cytosol. SUF [4Fe-4S] Reduction, encoded by DIPFPMMO_04299 and DIPFPMMO_04298 and DIPFPMMO_04300.
- 4 hydron + SufBCD with bound [4Fe-4S] cluster => tetra-mu3-sulfido-tetrairon(2+) + SufBCD scaffold complex in the cytosol. SUF [4Fe-4S] Transfer, encoded by DIPFPMMO_04299 and DIPFPMMO_04298 and DIPFPMMO_04301 and DIPFPMMO_04300.
- tetra-mu3-sulfido-tetrairon(2+) + 2 (S)-S-adenosyl-L-methionine + hydron + NAD(1-) + Octanoate (protein bound) => di-mu-sulfido-diiron(2+) + 2 5'-deoxyadenosine + 2 iron(2+) + Lipoate (protein bound) + 2 L-methionine + NADH(2-) in the cytosol. Lipoate synthase, encoded by DIPFPMMO_03246.
- FADH2(2-) + 2 iron(2+) + 2 IscS with bound sulfur + IscU scaffold protein => FAD + 6 hydron + 2 IscS sulfur acceptor protein + IscU with bound [2Fe-2S] cluster in the cytosol. ISC [2Fe-2S] Synthesis, encoded by DIPFPMMO_00615 and DIPFPMMO_00614.
- L-cysteine zwitterion + IscS sulfur acceptor protein => L-alanine + IscS with bound sulfur in the cytosol. ISC Cysteine desulfuration, encoded by DIPFPMMO_00615.
- IscS with bound sulfur + MoaD Protein with bound AMP + NADH(2-) => adenosine 5'-monophosphate(2-) + IscS sulfur acceptor protein + MoaD Protein with thiocarboxylate + NAD(1-) in the cytosol. MoaD sulfuration (nadh, assumed), encoded by DIPFPMMO_03402 and DIPFPMMO_00615.
- Cyclic pyranopterin monophosphate + copper(2+) + 2 MoaD Protein with thiocarboxylate => 5 hydron + 2 MoaD Protein with carboxylate + Molybdopterin in the cytosol. Molybdopterin synthase, encoded by DIPFPMMO_03403 and DIPFPMMO_03402.
- ATP(4-) + hydron + MoaD Protein with carboxylate => MoaD Protein with bound AMP + diphosphate(3-) in the cytosol. Molybdopterin synthase sulfurylase, encoded by DIPFPMMO_03446.
- ATP(4-) + hydron + Molybdopterin => Adenylated molybdopterin + diphosphate(3-) in the cytosol. Molybdopterin adenylyltransferase, encoded by DIPFPMMO_02586.
- Molybdenum cofactor + Adenylated molybdopterin => adenosine 5'-monophosphate(2-) + Bis-molybdenum cofactor + copper(2+) in the cytosol. Bis-molybdenum cofactor synthase, encoded by DIPFPMMO_03447.
- Bis-molybdenum cofactor + GTP(4-) + hydron => Bis-molybdopterin mono-guanine dinucleotide + diphosphate(3-) in the cytosol. Bis-molybdopterin guanine dinucleotide synthase (single GDP), encoded by DIPFPMMO_02004 or (DIPFPMMO_02004 and DIPFPMMO_02003).
- Bis-molybdopterin mono-guanine dinucleotide + GTP(4-) + hydron => Bis-molybdopterin guanine dinucleotide + diphosphate(3-) in the cytosol. Bis-molybdopterin guanine dinucleotide synthase, encoded by (DIPFPMMO_02004 and DIPFPMMO_02003) or DIPFPMMO_02004.
- Adenylated molybdopterin + Tungsten binding cofactor => adenosine 5'-monophosphate(2-) + Tungsten bispterin cofactor + copper(2+) in the cytosol. Tungsten bispterin cofactor synthase, encoded by DIPFPMMO_03447.
- Tungsten bispterin cofactor + GTP(4-) + hydron => Tungsten bispterin cofactor mono-guanine dinucleotide + diphosphate(3-) in the cytosol. Tungsten bispterin guanine dinucleotide synthase (single GDP), encoded by (DIPFPMMO_02004 and DIPFPMMO_02003) or DIPFPMMO_02004.
- Tungsten bispterin cofactor mono-guanine dinucleotide + GTP(4-) + hydron => Tungsten bispterin cofactor guanine dinucleotide + diphosphate(3-) in the cytosol. Tungsten bispterin guanine dinucleotide synthase, encoded by (DIPFPMMO_02004 and DIPFPMMO_02003) or DIPFPMMO_02004.
- 2 hydron + Adenylated molybdopterin + tungstate => adenosine 5'-monophosphate(2-) + copper(2+) + H2O + Tungsten binding cofactor in the cytosol. Tungsten pterin cofactor synthase, encoded by DIPFPMMO_03447.
- 2 hydron + molybdate + Adenylated molybdopterin => adenosine 5'-monophosphate(2-) + copper(2+) + H2O + Molybdenum cofactor in the cytosol. Molybdenum cofactor synthase, encoded by DIPFPMMO_03447.
- GTP(4-) + hydron + Molybdenum cofactor => Molybdopterin guanine dinucleotide + diphosphate(3-) in the cytosol. Molybdopterin guanine dinucleotide synthase, encoded by (DIPFPMMO_02004 and DIPFPMMO_02003) or DIPFPMMO_02004.
- CTP(4-) + hydron + Molybdenum cofactor => Molybdopterin cytosine dinucleotide + diphosphate(3-) in the cytosol. Molybdopterin cytidine dinucleotide synthase, encoded by DIPFPMMO_00985.
- hydron + NADH(2-) + Trans-Tetradec-2-enoyl-[acyl-carrier protein] => Myristoyl-ACP (n-C14:0ACP) + NAD(1-) in the cytosol. Enoyl-[acyl-carrier-protein] reductase (NADH) (n-C14:0), encoded by DIPFPMMO_03951.
- KDO(2)-lipid IV(A) with palmitoleoyl + Myristoyl-ACP (n-C14:0ACP) => Acyl carrier protein + Cold adapted KDO(2)-lipid (A) in the cytosol. Endotoxin Synthesis (myristoyl transferase), encoded by DIPFPMMO_04477.
- sn-glycerol 3-phosphate(2-) + Myristoyl-ACP (n-C14:0ACP) => 1-tetradecanoyl-sn-glycerol 3-phosphate + Acyl carrier protein in the cytosol. Glycerol-3-phosphate acyltransferase (C14:0), encoded by DIPFPMMO_03716 and DIPFPMMO_02208.
- 1-tetradecanoyl-sn-glycerol 3-phosphate + Myristoyl-ACP (n-C14:0ACP) => Acyl carrier protein + 1,2-dimyrsitoylphosphatidate(2-) in the cytosol. 1-tetradecanoyl-sn-glycerol 3-phosphate O-acyltransferase (n-C14:0), encoded by DIPFPMMO_01145.
- hydron + Malonyl-[acyl-carrier protein] + Myristoyl-ACP (n-C14:0ACP) => 3-Oxohexadecanoyl-[acyl-carrier protein] + Acyl carrier protein + CO2 in the cytosol. 3-oxoacyl-[acyl-carrier-protein] synthase (n-C16:0), encoded by DIPFPMMO_00421 or DIPFPMMO_03717.
- H2O + Myristoyl-ACP (n-C14:0ACP) => Acyl carrier protein + hydron + tetradecanoate in the cytosol. Fatty-acyl-ACP hydrolase, encoded by DIPFPMMO_02970.
- hydron + NADPH(4-) + Trans-3-cis-9-palmitoleoyl-[acyl-carrier protein] => Cis-hexadec-9-enoyl-[acyl-carrier protein] (n-C16:1) + NADP(3-) in the cytosol. Enoyl-[acyl-carrier-protein] reductase (NADPH) (n-C16:1), encoded by DIPFPMMO_03951.
- sn-glycerol 3-phosphate(2-) + Cis-hexadec-9-enoyl-[acyl-carrier protein] (n-C16:1) => 1-hexadec-9-enoyl-sn-glycerol 3-phosphate + Acyl carrier protein in the cytosol. Glycerol-3-phosphate acyltransferase (C16:1), encoded by DIPFPMMO_03716 and DIPFPMMO_02208.
- 1-hexadec-9-enoyl-sn-glycerol 3-phosphate + Cis-hexadec-9-enoyl-[acyl-carrier protein] (n-C16:1) => Acyl carrier protein + 1,2-dihexadec-9-enoyl-sn-glycerol 3-phosphate in the cytosol. 1-hexadec-7-enoyl-sn-glycerol 3-phosphate O-acyltransferase (n-C16:1), encoded by DIPFPMMO_01145.
- H2O + Cis-hexadec-9-enoyl-[acyl-carrier protein] (n-C16:1) => Acyl carrier protein + hydron + palmitoleate in the cytosol. Fatty-acyl-ACP hydrolase, encoded by DIPFPMMO_02970.
- Dodecanoyl-ACP (n-C12:0ACP) + hydron + Malonyl-[acyl-carrier protein] => 3-Oxotetradecanoyl-[acyl-carrier protein] + Acyl carrier protein + CO2 in the cytosol. 3-oxoacyl-[acyl-carrier-protein] synthase (n-C14:0), encoded by DIPFPMMO_00421 or DIPFPMMO_03717.
- hydron + NADPH(4-) + Trans-Dec-2-enoyl-[acyl-carrier protein] => Decanoyl-ACP (n-C10:0ACP) + NADP(3-) in the cytosol. Enoyl-[acyl-carrier-protein] reductase (NADPH) (n-C10:0), encoded by DIPFPMMO_03951.
- Decanoyl-ACP (n-C10:0ACP) + H2O => Acyl carrier protein + decanoate + hydron in the cytosol. Fatty-acyl-ACP hydrolase, encoded by DIPFPMMO_02970.
- hydron + NADH(2-) + Trans-3-cis-5-dodecenoyl-[acyl-carrier protein] => Cis-dodec-5-enoyl-[acyl-carrier protein] (n-C12:1) + NAD(1-) in the cytosol. Enoyl-[acyl-carrier-protein] reductase (NADH) (n-C12:1), encoded by DIPFPMMO_03951.
- precorrin-2(7-) + NAD(1-) => hydron + NADH(2-) + Sirohydrochlorin in the cytosol. Sirohydrochlorin dehydrogenase (NAD), encoded by DIPFPMMO_01474.
- hydron + Phosphatidylserine (ditetradec-7-enoyl, n-C14:1) => CO2 + Phosphatidylethanolamine (ditetradec-7-enoyl, n-C14:1) in the cytosol. Phosphatidylserine decarboxylase (n-C14:1), encoded by DIPFPMMO_02325.
- hydron + NADH(2-) + Trans-Dec-2-enoyl-[acyl-carrier protein] => Decanoyl-ACP (n-C10:0ACP) + NAD(1-) in the cytosol. Enoyl-[acyl-carrier-protein] reductase (NADH) (n-C10:0), encoded by DIPFPMMO_03951.
- 5-amino-1-(5-phospho-D-ribosyl)imidazole + H2O + NAD(1-) => 4-amino-2-methyl-5-phosphonatooxymethylpyrimidine(2-) + 2 formate + 3 hydron + NADH(2-) in the cytosol. 4-amino-2-methyl-5-phosphomethylpyrimidine synthetase, encoded by DIPFPMMO_02154.
- hydron + NADH(2-) + Trans-Dodec-2-enoyl-[acyl-carrier protein] => Dodecanoyl-ACP (n-C12:0ACP) + NAD(1-) in the cytosol. Enoyl-[acyl-carrier-protein] reductase (NADH) (n-C12:0), encoded by DIPFPMMO_03951.
- Dodecanoyl-ACP (n-C12:0ACP) + sn-glycerol 3-phosphate(2-) => 1-lauroyl-sn-glycerol 3-phosphate(2-) + Acyl carrier protein in the cytosol. Glycerol-3-phosphate acyltransferase (C12:0), encoded by DIPFPMMO_03716 and DIPFPMMO_02208.
- Dodecanoyl-ACP (n-C12:0ACP) + H2O => Acyl carrier protein + dodecanoate + hydron in the cytosol. Fatty-acyl-ACP hydrolase, encoded by DIPFPMMO_02970.
- 2-Acyl-sn-glycero-3-phosphoethanolamine (n-C12:0) + ATP(4-) + dodecanoate => adenosine 5'-monophosphate(2-) + Phosphatidylethanolamine (didodecanoyl, n-C12:0) + diphosphate(3-) in the cytosol. 2-acyl-glycerophospho-ethanolamine acyltransferase (n-C12:0), encoded by DIPFPMMO_00932.
- 2-Acyl-sn-glycero-3-phosphoglycerol (n-C12:0) + ATP(4-) + dodecanoate => adenosine 5'-monophosphate(2-) + Phosphatidylglycerol (didodecanoyl, n-C12:0) + diphosphate(3-) in the cytosol. 2-acyl-glycerophospho-glycerol acyltransferase (n-C12:0), encoded by DIPFPMMO_00932.
- hydron + NADH(2-) + Trans-Hexadec-2-enoyl-[acyl-carrier protein] => NAD(1-) + Palmitoyl-ACP (n-C16:0ACP) in the cytosol. Enoyl-[acyl-carrier-protein] reductase (NADH) (n-C16:0), encoded by DIPFPMMO_03951.
- H2O + Palmitoyl-ACP (n-C16:0ACP) => Acyl carrier protein + hydron + hexadecanoate in the cytosol. Fatty-acyl-ACP hydrolase, encoded by DIPFPMMO_02970.
- hydron + NADPH(4-) + Trans-Tetradec-2-enoyl-[acyl-carrier protein] => Myristoyl-ACP (n-C14:0ACP) + NADP(3-) in the cytosol. Enoyl-[acyl-carrier-protein] reductase (NADPH) (n-C14:0), encoded by DIPFPMMO_03951.
- hydron + Myristoyl-ACP (n-C14:0ACP) + phosphate => Acyl carrier protein + Tetradecanoyl-phosphate (n-C14:0) in the cytosol. Acyl-(acyl carrier protein):phosphate acyltransferase (C14:0), encoded by DIPFPMMO_03716 and DIPFPMMO_03712.
- sn-glycerol 3-phosphate(2-) + Tetradecanoyl-phosphate (n-C14:0) => 1-tetradecanoyl-sn-glycerol 3-phosphate + hydron + phosphate in the cytosol. Acyl-phosphate:glycerol-3-phosphate acyltransferase (C14:0), encoded by DIPFPMMO_01182.
- hydron + Phosphatidylserine (didodecanoyl, n-C12:0) => CO2 + Phosphatidylethanolamine (didodecanoyl, n-C12:0) in the cytosol. Phosphatidylserine decarboxylase (n-C12:0), encoded by DIPFPMMO_02325.
- But-2-enoyl-[acyl-carrier protein] + hydron + NADH(2-) => Butyryl-ACP (n-C4:0ACP) + NAD(1-) in the cytosol. Enoyl-[acyl-carrier-protein] reductase (NADH) (n-C4:0), encoded by DIPFPMMO_03951.
- hydron + NADH(2-) + 4-oxobutanoate <=> Gamma-hydroxybutyrate + NAD(1-) in the cytosol. Gamma-hydroxybutyrate dehydrogenase (NADH), encoded by DIPFPMMO_02032.
- glyceraldehyde 3-phosphate(2-) + NAD(1-) + phosphate <=> 3-phosphonato-D-glyceroyl phosphate(4-) + hydron + NADH(2-) in the cytosol. glyceraldehyde-3-phosphate dehydrogenase, encoded by DIPFPMMO_04048 and DIPFPMMO_04397.
- hydron + Phosphatidylserine (dioctadec-11-enoyl, n-C18:1) => CO2 + Phosphatidylethanolamine (dioctadec-11-enoyl, n-C18:1) in the cytosol. Phosphatidylserine decarboxylase (n-C18:1), encoded by DIPFPMMO_02325.
- 2 (S)-S-adenosyl-L-methionine + Phosphatidylethanolamine (dioctadec-11-enoyl, n-C18:1) => 2 S-adenosyl-L-homocysteine zwitterion + Cyclopropane phosphatidylethanolamine (dioctadec-11,12-cyclo-anoyl, n-C18:0 cyclo) + 2 hydron in the cytosol. Cyclopropane fatty acid synthase (Phosphatidylethanolamine, n-C18:0), encoded by DIPFPMMO_04277.
- hydron + NADH(2-) + Trans-Hex-2-enoyl-[acyl-carrier protein] => Hexanoyl-ACP (n-C6:0ACP) + NAD(1-) in the cytosol. Enoyl-[acyl-carrier-protein] reductase (NADH) (n-C6:0), encoded by DIPFPMMO_03951.
- 2-dehydro-3-deoxy-D-gluconate + NAD(1-) => Ecoli_panGEMs__C04349 + hydron + NADH(2-) in the cytosol. 2-dehydro-3-deoxy-D-gluconate:NAD+ 5-oxidoreductase, encoded by DIPFPMMO_00939.
- hydron + NADH(2-) + Trans-Oct-2-enoyl-[acyl-carrier protein] => NAD(1-) + Octanoyl-ACP (n-C8:0ACP) in the cytosol. Enoyl-[acyl-carrier-protein] reductase (NADH) (n-C8:0), encoded by DIPFPMMO_03951.
- hydron + Octanoyl-ACP (n-C8:0ACP) => Acyl carrier protein + Octanoate (protein bound) in the cytosol. Lipoyl(octanoyl) transferase, encoded by DIPFPMMO_03248.
- hydrogen peroxide + hydron + NADH(2-) => 2 H2O + NAD(1-) in the cytosol. NADH peroxidase (EC 1.11.1.1), encoded by DIPFPMMO_03225 and DIPFPMMO_03224.
- coenzyme A(4-) + 2 Flavodoxin semi oxidized + pyruvate <=> acetyl-CoA(4-) + CO2 + 2 Flavodoxin reduced + hydron in the cytosol. Pyruvate synthase, encoded by (DIPFPMMO_04013 and DIPFPMMO_03299) or (DIPFPMMO_04013 and DIPFPMMO_01003).
- 2-C-methyl-D-erythritol 2,4-cyclic diphosphate(2-) + 2 Flavodoxin reduced + hydron => 2 Flavodoxin semi oxidized + (2E)-4-hydroxy-3-methylbut-2-enyl diphosphate(3-) + H2O in the cytosol. 2C-methyl-D-erythritol 2,4 cyclodiphosphate dehydratase, encoded by (DIPFPMMO_00600 and DIPFPMMO_01003) or (DIPFPMMO_00600 and DIPFPMMO_03299).
- 2 Flavodoxin semi oxidized + NADPH(4-) => 2 Flavodoxin reduced + hydron + NADP(3-) in the cytosol. Flavodoxin reductase (NADPH), encoded by (DIPFPMMO_02081 and DIPFPMMO_01003) or (DIPFPMMO_02081 and DIPFPMMO_03299).
- ATP(4-) + 2 Flavodoxin reduced + 2 hydron => dATP(4-) + 2 Flavodoxin semi oxidized + H2O in the cytosol. Ribonucleoside-triphosphate reductase (ATP) (flavodoxin), encoded by (DIPFPMMO_02081 and DIPFPMMO_03299 and DIPFPMMO_02405 and DIPFPMMO_02404) or (DIPFPMMO_02081 and DIPFPMMO_01003 and DIPFPMMO_02405 and DIPFPMMO_02404) or (DIPFPMMO_03299 and DIPFPMMO_02405) or (DIPFPMMO_01003 and DIPFPMMO_02405).
- 2 Flavodoxin reduced + GTP(4-) + 2 hydron => dGTP(4-) + 2 Flavodoxin semi oxidized + H2O in the cytosol. Ribonucleoside-triphosphate reductase (GTP) (flavodoxin), encoded by (DIPFPMMO_02081 and DIPFPMMO_01003 and DIPFPMMO_02405 and DIPFPMMO_02404) or (DIPFPMMO_01003 and DIPFPMMO_02405) or (DIPFPMMO_02081 and DIPFPMMO_03299 and DIPFPMMO_02405 and DIPFPMMO_02404) or (DIPFPMMO_03299 and DIPFPMMO_02405).
- CTP(4-) + 2 Flavodoxin reduced + 2 hydron => dCTP(4-) + 2 Flavodoxin semi oxidized + H2O in the cytosol. Ribonucleoside-triphosphate reductase (CTP) (flavodoxin), encoded by (DIPFPMMO_02081 and DIPFPMMO_03299 and DIPFPMMO_02405 and DIPFPMMO_02404) or (DIPFPMMO_02081 and DIPFPMMO_01003 and DIPFPMMO_02405 and DIPFPMMO_02404) or (DIPFPMMO_01003 and DIPFPMMO_02405) or (DIPFPMMO_03299 and DIPFPMMO_02405).
- 2 Flavodoxin reduced + 2 hydron + UTP(4-) => dUTP(4-) + 2 Flavodoxin semi oxidized + H2O in the cytosol. Ribonucleoside-triphosphate reductase (UTP) (flavodoxin), encoded by (DIPFPMMO_02081 and DIPFPMMO_03299 and DIPFPMMO_02405 and DIPFPMMO_02404) or (DIPFPMMO_02081 and DIPFPMMO_01003 and DIPFPMMO_02405 and DIPFPMMO_02404) or (DIPFPMMO_03299 and DIPFPMMO_02405) or (DIPFPMMO_01003 and DIPFPMMO_02405).
- hydron + Malonyl-[acyl-carrier protein] + malonyl-CoA methyl ester(4-) => CO2 + coenzyme A(4-) + 3-Oxo-glutaryl-[acyl-carrier protein] methyl ester in the cytosol. 3-Oxo-glutaryl-[ACP] methyl ester synthase, encoded by DIPFPMMO_03713.
- hydron + NADPH(4-) + 3-Oxo-glutaryl-[acyl-carrier protein] methyl ester => 3-Hydroxyglutaryl-[acyl-carrier protein] methyl ester + NADP(3-) in the cytosol. 3-Oxo-glutaryl-[ACP] methyl ester reductase, encoded by DIPFPMMO_03715.
- 3-Hydroxyglutaryl-[acyl-carrier protein] methyl ester => Enoylglutaryl-[acyl-carrier protein] methyl ester + H2O in the cytosol. 3-Oxo-glutaryl-[ACP] methyl ester dehydratase, encoded by DIPFPMMO_02750.
- Enoylglutaryl-[acyl-carrier protein] methyl ester + hydron + NADPH(4-) => Glutaryl-[acyl-carrier protein] methyl ester + NADP(3-) in the cytosol. Enoylglutaryl-[ACP] methyl ester reductase, encoded by DIPFPMMO_03951.
- Glutaryl-[acyl-carrier protein] methyl ester + hydron + Malonyl-[acyl-carrier protein] => Acyl carrier protein + CO2 + 3-Oxo-pimeloyl-[acyl-carrier protein] methyl ester in the cytosol. 3-Oxo-pimeloyl-[ACP] methyl ester synthase, encoded by DIPFPMMO_00421.
- hydron + NADPH(4-) + 3-Oxo-pimeloyl-[acyl-carrier protein] methyl ester => 3-Hydroxypimeloyl-[acyl-carrier protein] methyl ester + NADP(3-) in the cytosol. 3-Oxo-pimeloyl-[ACP] methyl ester reductase, encoded by DIPFPMMO_03715.
- 3-Hydroxypimeloyl-[acyl-carrier protein] methyl ester => Enoylpimeloyl-[acyl-carrier protein] methyl ester + H2O in the cytosol. 3-Oxo-pimeloyl-[ACP] methyl ester dehydratase, encoded by DIPFPMMO_02750.
- Enoylpimeloyl-[acyl-carrier protein] methyl ester + hydron + NADPH(4-) => NADP(3-) + Pimeloyl-[acyl-carrier protein] methyl ester in the cytosol. Enoylpimeloyl-[ACP] methyl ester reductase, encoded by DIPFPMMO_03951.
- H2O + Pimeloyl-[acyl-carrier protein] methyl ester => methanol + Pimeloyl-[acyl-carrier protein] in the cytosol. Pimeloyl-[ACP] methyl ester esterase, encoded by DIPFPMMO_01520.
- L-alanine + Pimeloyl-[acyl-carrier protein] => (8S)-8-amino-7-oxononanoic acid zwitterion + Acyl carrier protein + CO2 in the cytosol. 8-amino-7-oxononanoate synthase, encoded by DIPFPMMO_03394.
- coenzyme A(4-) + 3-hydroxy-5-phosphonooxypentane-2,4-dione => acetyl-CoA(4-) + glycerone phosphate(2-) in the cytosol. 3-hydroxy-2,4-pentadione 5-phosphate thiolase, encoded by DIPFPMMO_04152.
- acetyl-CoA(4-) + DTDP-4-amino-4,6-dideoxy-D-galactose => coenzyme A(4-) + DTDP-4-acetamido-4,6-dideoxy-D-galactose + hydron in the cytosol. DTDP-4-amino-4,6-dideoxy-D-glucose acetyltransferase, encoded by DIPFPMMO_01936.
- DTDP-4-acetamido-4,6-dideoxy-D-galactose + beta-D-ManNAcA-(1->4)-alpha-D-GlcNAc-1-diphospho-ditrans,polycis-undecaprenol(3-) => dTDP(3-) + hydron + alpha-D-FucNAc4-(1->4)-beta-D-ManNAcA-(1->4)-D-GlcNAc-undecaprenyl diphosphate(3-) in the cytosol. DTDP-N-4-acetamido-4,6-dideoxy-D-galactose transferase, encoded by DIPFPMMO_01939.
- hydron + phosphate + Cis-tetradec-7-enoyl-[acyl-carrier protein] (n-C14:1) => Acyl carrier protein + Tetradecanoyl-phosphate (n-C14:1) in the cytosol. Acyl-(acyl carrier protein):phosphate acyltransferase (C14:1), encoded by DIPFPMMO_03716 and DIPFPMMO_03712.
- sn-glycerol 3-phosphate(2-) + Tetradecanoyl-phosphate (n-C14:1) => 1-tetradec-7-enoyl-sn-glycerol 3-phosphate + hydron + phosphate in the cytosol. Acyl-phosphate:glycerol-3-phosphate acyltransferase (C14:1), encoded by DIPFPMMO_01182.
- hydron + Cis-hexadec-9-enoyl-[acyl-carrier protein] (n-C16:1) + phosphate => Acyl carrier protein + Hexadecanoyl-phosphate (n-C16:1) in the cytosol. Acyl-(acyl carrier protein):phosphate acyltransferase (C16:1), encoded by DIPFPMMO_03716 and DIPFPMMO_03712.
- sn-glycerol 3-phosphate(2-) + Hexadecanoyl-phosphate (n-C16:1) => 1-hexadec-9-enoyl-sn-glycerol 3-phosphate + hydron + phosphate in the cytosol. Acyl-phosphate:glycerol-3-phosphate acyltransferase (C16:1), encoded by DIPFPMMO_01182.
- FADH2(2-) + 2 hydron + IscU with two bound [2Fe-2S] clusters => FAD + IscU with bound [4Fe-4S] cluster in the cytosol. ISC [4Fe-4S] Reduction, encoded by DIPFPMMO_00614.
- 4 hydron + IscU with bound [4Fe-4S] cluster => tetra-mu3-sulfido-tetrairon(2+) + IscU scaffold protein in the cytosol. ISC [4Fe-4S] Transfer, encoded by DIPFPMMO_00614 and DIPFPMMO_00613.
- 2 tetra-mu3-sulfido-tetrairon(2+) + hydrogen peroxide + 2 hydron => 2 [3Fe-4S] damaged iron-sulfur cluster + 2 iron(3+) + 2 H2O in the cytosol. Iron-sulfur cluster damage (peroxide, spontaneous), spontaneous (no gene).
- [3Fe-4S] damaged iron-sulfur cluster + iron(2+) => tetra-mu3-sulfido-tetrairon(2+) in the cytosol. Iron-sulfur cluster repair, encoded by DIPFPMMO_02379.
- 2 tetra-mu3-sulfido-tetrairon(2+) + 2 hydron + 2 nitric oxide => 2 [3Fe-4S] damaged iron-sulfur cluster + 2 iron(3+) + H2O + dinitrogen oxide in the cytosol. Iron-sulfur cluster damage (nitrous oxide, spontaneous), spontaneous (no gene).
- [2Fe-1S] desulfurated iron-sulfur cluster + IscS with bound sulfur + IscU scaffold protein => 4 hydron + IscS sulfur acceptor protein + IscU with bound [2Fe-2S] cluster in the cytosol. ISC [2Fe-2S] regeneration, encoded by DIPFPMMO_00614 and DIPFPMMO_00615.
- 4 hydron + IscU with bound [2Fe-2S] cluster => di-mu-sulfido-diiron(2+) + IscU scaffold protein in the cytosol. ISC [2Fe-2S] Transfer, encoded by DIPFPMMO_00614 and DIPFPMMO_00613.
- FADH2(2-) + 2 iron(2+) + 2 IscS with bound sulfur + IscU with bound [2Fe-2S] cluster => FAD + 6 hydron + 2 IscS sulfur acceptor protein + IscU with two bound [2Fe-2S] clusters in the cytosol. ISC [2Fe-2S] Synthesis II, encoded by DIPFPMMO_00615 and DIPFPMMO_00614.
- (6S)-5-formyltetrahydrofolate(2-) + hydron => H2O + (6R)-5,10-methenyltetrahydrofolate in the cytosol. Aminomethyltransferase, encoded by DIPFPMMO_01019.
- Dodecanoyl-ACP (n-C12:0ACP) + hydron + phosphate => Acyl carrier protein + Dodecanoly-phosphate (n-C12:0) in the cytosol. Acyl-(acyl carrier protein):phosphate acyltransferase (C12:0), encoded by DIPFPMMO_03716 and DIPFPMMO_03712.
- Dodecanoly-phosphate (n-C12:0) + sn-glycerol 3-phosphate(2-) => 1-lauroyl-sn-glycerol 3-phosphate(2-) + hydron + phosphate in the cytosol. Acyl-phosphate:glycerol-3-phosphate acyltransferase (C12:0), encoded by DIPFPMMO_01182.
- hydron + Palmitoyl-ACP (n-C16:0ACP) + phosphate => Acyl carrier protein + Hexadecanoyl-phosphate (n-C16:0) in the cytosol. Acyl-(acyl carrier protein):phosphate acyltransferase (C16:0), encoded by DIPFPMMO_03716 and DIPFPMMO_03712.
- H2O + Hexadecanoyl-phosphate (n-C16:0) => 2 hydron + hexadecanoate + phosphate in the cytosol. Acylphosphatase (C16:0), encoded by DIPFPMMO_03592.
- 6,7-Dihydropteridine + 3 hydron + NADPH(4-) => NADP(3-) + 5,6,7,8-tetrahydropteridine in the cytosol. Dihydropteridine reductase, encoded by DIPFPMMO_03193.
- 6,7-Dihydropteridine + 3 hydron + NADH(2-) => NAD(1-) + 5,6,7,8-tetrahydropteridine in the cytosol. Dihydropteridine reductase (NADH), encoded by DIPFPMMO_03193.
- ATP(4-) + dehydroglycinate + 1-deoxy-D-xylulose 5-phosphate(2-) + hydron + IscS with bound sulfur + NADPH(4-) => 4-methyl-5-(2-phosphonatooxyethyl)thiazole(2-) + adenosine 5'-monophosphate(2-) + CO2 + 2 H2O + IscS sulfur acceptor protein + NADP(3-) + diphosphate(3-) in the cytosol. Thiazole phosphate synthesis, encoded by DIPFPMMO_02989 and DIPFPMMO_02150 and DIPFPMMO_00615 and DIPFPMMO_02152 and DIPFPMMO_02151.
- ATP(4-) + hydron + octanoate => adenosine 5'-monophosphate(2-) + Octanoate (protein bound) + diphosphate(3-) in the cytosol. Octanoate non-lipoylated apo domain ligase, encoded by DIPFPMMO_02559.
- ATP(4-) + hydron + Ecoli_panGEMs__h2co3 + L-threonine zwitterion => Ecoli_panGEMs__C20641 + H2O + diphosphate(3-) in the cytosol. ATP:L-threonyl,HCO3- adenylyltransferase, encoded by DIPFPMMO_01400.
- Ecoli_panGEMs__C17324 + Ecoli_panGEMs__C20641 => Ecoli_panGEMs__C20751 + adenosine 5'-monophosphate(2-) in the cytosol. L-threonylcarbamoyladenylate:adenine37 in tRNA N6-L-threonylcarbamoyltransferase, encoded by DIPFPMMO_01187.
- 2-Acyl-sn-glycero-3-phosphoglycerol (n-C16:0) + ATP(4-) + hexadecanoate => adenosine 5'-monophosphate(2-) + Phosphatidylglycerol (dihexadecanoyl, n-C16:0) + diphosphate(3-) in the cytosol. 2-acyl-glycerophospho-glycerol acyltransferase (n-C16:0), encoded by DIPFPMMO_00932.
- 2-Acyl-sn-glycero-3-phosphoglycerol (n-C16:0) + Phosphatidylglycerol (dihexadecanoyl, n-C16:0) => Acyl phosphatidylglycerol (n-C16:0) + sn-glycero-3-phosphoglycerol(1-) in the cytosol. Lysophospholipase L2 (acyltransferase, 2-acyl-glycerophosphoglycerol, n-C16:0), encoded by DIPFPMMO_01973.
- 2-hexadecanoyl-sn-glycero-3-phosphoethanolamine zwitterion + Phosphatidylglycerol (dihexadecanoyl, n-C16:0) => Acyl phosphatidylglycerol (n-C16:0) + glycerophosphatidylethanolamine in the cytosol. Lysophospholipase L2 (acyltransferase, 2-acyl-glycerophosphoethanolamine, n-C16:0), encoded by DIPFPMMO_01973.
- sn-glycerol 3-phosphate(2-) + Hexadecanoyl-phosphate (n-C16:0) => 1-palmitoyl-sn-glycerol 3-phosphate(2-) + hydron + phosphate in the cytosol. Acyl-phosphate:glycerol-3-phosphate acyltransferase (C16:0), encoded by DIPFPMMO_01182.
- Dodecanoly-phosphate (n-C12:0) + H2O => dodecanoate + 2 hydron + phosphate in the cytosol. Acylphosphatase (C12:0), encoded by DIPFPMMO_03592.
- H2O + Hexadecanoyl-phosphate (n-C16:1) => 2 hydron + palmitoleate + phosphate in the cytosol. Acylphosphatase (C16:1), encoded by DIPFPMMO_03592.
- 2-Acyl-sn-glycero-3-phosphoethanolamine (n-C16:1) + ATP(4-) + palmitoleate => adenosine 5'-monophosphate(2-) + Phosphatidylethanolamine (dihexadec-9enoyl, n-C16:1) + diphosphate(3-) in the cytosol. 2-acyl-glycerophospho-ethanolamine acyltransferase (n-C16:1), encoded by DIPFPMMO_00932.
- 2-Acyl-sn-glycero-3-phosphoglycerol (n-C16:1) + ATP(4-) + palmitoleate => adenosine 5'-monophosphate(2-) + Phosphatidylglycerol (dihexadec-9-enoyl, n-C16:1) + diphosphate(3-) in the cytosol. 2-acyl-glycerophospho-glycerol acyltransferase (n-C16:1), encoded by DIPFPMMO_00932.
- 2-Acyl-sn-glycero-3-phosphoglycerol (n-C16:1) + Phosphatidylglycerol (dihexadec-9-enoyl, n-C16:1) => Acyl phosphatidylglycerol (n-C16:1) + sn-glycero-3-phosphoglycerol(1-) in the cytosol. Lysophospholipase L2 (acyltransferase, 2-acyl-glycerophosphoglycerol, n-C16:1), encoded by DIPFPMMO_01973.
- 2 (S)-S-adenosyl-L-methionine + Phosphatidylglycerol (dihexadec-9-enoyl, n-C16:1) => 2 S-adenosyl-L-homocysteine zwitterion + Cyclopropane phosphatidylglycerol (dihexadec-9,10-cyclo-anoyl, n-C16:0 cyclo) + 2 hydron in the cytosol. Cyclopropane fatty acid synthase (Phosphatidylglycerol, n-C16:0), encoded by DIPFPMMO_04277.
- 2-Acyl-sn-glycero-3-phosphoethanolamine (n-C16:1) + Phosphatidylglycerol (dihexadec-9-enoyl, n-C16:1) => Acyl phosphatidylglycerol (n-C16:1) + glycerophosphatidylethanolamine in the cytosol. Lysophospholipase L2 (acyltransferase, 2-acyl-glycerophosphoethanolamine, n-C16:1), encoded by DIPFPMMO_01973.
- H2O + Tetradecanoyl-phosphate (n-C14:1) => 2 hydron + phosphate + myristoleate in the cytosol. Acylphosphatase (C14:1), encoded by DIPFPMMO_03592.
- 2-Acyl-sn-glycero-3-phosphoethanolamine (n-C14:1) + ATP(4-) + myristoleate => adenosine 5'-monophosphate(2-) + Phosphatidylethanolamine (ditetradec-7-enoyl, n-C14:1) + diphosphate(3-) in the cytosol. 2-acyl-glycerophospho-ethanolamine acyltransferase (n-C14:1), encoded by DIPFPMMO_00932.
- 2-Acyl-sn-glycero-3-phosphoglycerol (n-C14:1) + ATP(4-) + myristoleate => adenosine 5'-monophosphate(2-) + Phosphatidylglycerol (ditetradec-7-enoyl, n-C14:1) + diphosphate(3-) in the cytosol. 2-acyl-glycerophospho-glycerol acyltransferase (n-C14:1), encoded by DIPFPMMO_00932.
- 2-Acyl-sn-glycero-3-phosphoglycerol (n-C14:1) + Phosphatidylglycerol (ditetradec-7-enoyl, n-C14:1) => Acyl phosphatidylglycerol (n-C14:1) + sn-glycero-3-phosphoglycerol(1-) in the cytosol. Lysophospholipase L2 (acyltransferase, 2-acyl-glycerophosphoglycerol, n-C14:1), encoded by DIPFPMMO_01973.
- 2-Acyl-sn-glycero-3-phosphoethanolamine (n-C14:1) + Phosphatidylglycerol (ditetradec-7-enoyl, n-C14:1) => Acyl phosphatidylglycerol (n-C14:1) + glycerophosphatidylethanolamine in the cytosol. Lysophospholipase L2 (acyltransferase, 2-acyl-glycerophosphoethanolamine, n-C14:1), encoded by DIPFPMMO_01973.
- acetyl-CoA(4-) + L-phenylalanine zwitterion => Ecoli_panGEMs__C03519 + coenzyme A(4-) in the cytosol. acetyl-CoA:L-phenylalanine N-acetyltransferase, encoded by DIPFPMMO_01550.
- acetyl-CoA(4-) + Rhamanosyl-N-acetylglucosamyl-undecaprenyl diphosphate => O-acetyl-rhamanosyl-N-acetylglucosamyl-undecaprenyl diphosphate + coenzyme A(4-) in the cytosol. Rhamanosyl-N-acetylglucosamyl-undecaprenyl diphosphate O-acetyltransferase (LPS O16 antigen biosynthesis), encoded by GAP.